One subsystem of AGORA2 Escherichia coli DEC8C, a genome-scale metabolic model of Escherichia coli DEC8C, version 2.01: 13 reactions and 11 genes.

1. ATP:Pantothenate 4-Phosphotransferase, EC 2.7.1.33
   ATP + pantetheine <-> ADP + proton + Pantetheine 4-phosphate  (cytosol)
   Genes: 868172.3.5531_7.peg
   MetaNetX MNXR5843

2. Phosphopantetheine Adenylyltransferase (Ec 2.7.7.3)
   ATP + proton + Pantetheine 4-phosphate -> Dephospho-CoA + Diphosphate  (cytosol)
   Genes: 868172.3.5147_15.peg
   MetaNetX MNXR4514

3. Dephospho Coenzyme A Kinase, EC 2.7.1.24
   ATP + Dephospho-CoA -> ADP + Coenzyme A + proton  (cytosol)
   Genes: 868172.3.237_12.peg
   Rhea 18248; KEGG R00130; MetaNetX MNXR97762

4. 2 dehydropantoate formaldehyde lyase 3 methyl 2 oxobutanoate forming
   2-Dehydropantoate <-> 3-methyl-2-oxobutanoate + formaldehyde  (cytosol)
   Genes: ECDEC8C_RS28150
   MetaNetX MNXR7147

5. 3-methyl-2-oxobutanoate hydroxymethyltransferase, EC 2.1.2.11
   3-methyl-2-oxobutanoate + Water + 5,10-Methylenetetrahydrofolate -> 2-Dehydropantoate + 5,6,7,8-Tetrahydrofolate  (cytosol)
   Genes: 868172.3.268.peg
   MetaNetX MNXR3626

6. 2-dehydropantoate 2-reductase, EC 1.1.1.169
   2-Dehydropantoate + proton + Nicotinamide adenine dinucleotide phosphate - reduced -> Nicotinamide adenine dinucleotide phosphate + (R)-Pantoate  (cytosol)
   Genes: 868172.3.603.peg

7. pantothenate synthase, EC 6.3.2.1
   beta-alanine + ATP + (R)-Pantoate -> AMP + proton + (R)-Pantothenate + Diphosphate  (cytosol)
   Genes: 868172.3.267.peg
   MetaNetX MNXR4088

8. Pantothenate Kinase, EC 2.7.1.33
   ATP + (R)-Pantothenate -> D-4-Phosphopantothenate + ADP + proton  (cytosol)
   Genes: 868172.3.5531_7.peg
   Rhea 16376; KEGG R03018; MetaNetX MNXR103050

9. Phosphopantothenate-Cysteine Ligase, EC 6.3.2.-, 6.3.2.5
   D-4-Phosphopantothenate + ATP + L-cysteine -> N-((R)-4-Phosphopantothenoyl)-L-cysteine + AMP + proton + Diphosphate  (cytosol)
   Genes: ECDEC8C_RS25985
   Rhea 25159; KEGG R04230; MetaNetX MNXR103120

10. Phosphopantothenoylcysteine Decarboxylase, EC 4.1.1.36
   N-((R)-4-Phosphopantothenoyl)-L-cysteine + proton -> Carbon dioxide + Pantetheine 4-phosphate  (cytosol)
   Genes: 868172.3.5154.peg
   Rhea 16796; KEGG R03269; MetaNetX MNXR103098

11. (R)-4-Phosphopantothenate:L-Cysteine Ligase Ec:6.3.2.5
   D-4-Phosphopantothenate + CTP + L-cysteine -> N-((R)-4-Phosphopantothenoyl)-L-cysteine + CMP + proton + Diphosphate  (cytosol)
   Genes: 868172.3.5154.peg
   MetaNetX MNXR4400

12. acyl-carrier protein synthase, EC 2.7.8.7
   apoprotein + Coenzyme A -> acyl carrier protein + proton + adenosine 3,5-bismonophosphate(4-)  (cytosol)
   Genes: ECDEC8C_RS19330
   MetaNetX MNXR81542

13. [acyl-carrier-protein] phosphodiesterase, EC 3.1.4.14
   acyl carrier protein + Water -> apoprotein + proton + Pantetheine 4-phosphate  (cytosol)
   Genes: ECDEC8C_RS02950
   MetaNetX MNXR81549

Subsystem: CoA synthesis